PWY-1269, KDO-NAGLIPASYN-PWY in Pseudomonas putida KT2440
Subsystem of Generated from BioCyc Pathway/Genome Database (SystemsBioinformatics/pub-data), a genome-scale metabolic model of Pseudomonas putida KT2440. It holds 5 reactions and 6 genes.

1. D-Arabinose-5-phosphate ketol-isomerase, EC 5.3.1.13
   D-ribulose 5-phosphate -> aldehydo-D-arabinose 5-phosphate  (CCO-CYTOSOL)
   Genes: (PP_0957) or (PP_1806)
   Note: BIOCYC: DARAB5PISOM-RXN

2. RXN-16804
   aldehydo-D-arabinose 5-phosphate <-> D-arabinofuranose 5-phosphate  (CCO-CYTOSOL)
   Note: BIOCYC: RXN-16804

3. 2-Dehydro-3-deoxy-D-octonate-8-phosphate, EC 2.5.1.55
   D-arabinofuranose 5-phosphate + phosphoenolpyruvate + H2O -> 3-deoxy-D-manno-octulosonate 8-phosphate + phosphate  (CCO-CYTOSOL)
   Genes: (PP_1611) or (PP_1807)
   Note: BIOCYC: KDO-8PSYNTH-RXN

4. 3-Deoxy-D-manno-octulosonate-8-phosphate 8-phosphohydrolase, EC 3.1.3.45
   3-deoxy-D-manno-octulosonate 8-phosphate + H2O -> 3-deoxy-alpha-D-manno-2-octulosonate + phosphate  (CCO-CYTOSOL)
   Genes: PP_0956
   Note: BIOCYC: KDO-8PPHOSPHAT-RXN

5. CTP:3-deoxy-D-manno-octulosonate cytidylyltransferase, EC 2.7.7.38
   3-deoxy-alpha-D-manno-2-octulosonate + CTP -> CMP-3-deoxy-beta-D-manno-octulosonate + diphosphate  (CCO-CYTOSOL)
   Genes: PP_1902
   Note: BIOCYC: CPM-KDOSYNTH-RXN